One subsystem of 888828.3 (emmamglass/ProbioticsAndWomensHealth), a genome-scale metabolic model of Haemophilus parainfluenzae ATCC 33392: 21 reactions and 25 genes.
The model file names no subsystems; reactions are grouped by the subsystem or pathway that their identifiers have in BiGG, VMH, KEGG or MetaCyc, so a group may be only a fragment of its pathway.
Identifiers like hpr:PARA_08690 are KEGG genes, often of other species, which seem to stand in for this genome's matching genes.

reaction | equation | compartment | EC | gene rule | PMID
Udp-2,3-Diacylglucosamine Pyrophosphatase | UDP-2,3-bis(3-hydroxytetradecanoyl)glucosamine + H2O → Lipid X + 2 H+ + UMP | cytosol | 3.6.1.54 | hpr:PARA_08690 | -
Udp-2,3-Bis(3-Hydroxytetradecanoyl)Glucosamine:2,3-Bis-(3-Hydroxytetradecanoyl)-Alpha-D-Glucosaminyl-1-Phosphate 2,3-Bis(3-Hydroxytetradecanoyl)-Glucosaminyltransferase | UDP-2,3-bis(3-hydroxytetradecanoyl)glucosamine + Lipid X ⇌ Lipid A disaccharide + UDP | cytosol | 2.4.1.182 | hpr:PARA_10210 or bacc:BRDCF_p905 | -
Lipid-A 4'-Kinase | Lipid A disaccharide + ATP ⇌ Lipid IV(A) + ADP + H+ | cytosol | 2.7.1.130 | nst:Nstercoris_02039 or hpr:PARA_13450 | -
Cmp-3-Deoxy-D-Manno-Oct-2-Ulosonate:Lipid Iva 3-Deoxy-D-Manno-Oct-2-Ulosonate Transferase | CMP-KDO + Lipid IV(A) ⇌ KDO-lipid IV(A) + CMP + H+ | cytosol | 2.4.99.12 | hor:Hore_18890 or hhl:Halha_2401 or hpr:PARA_04700 | -
Atp:(Kdo)-Lipid Iva 3-Deoxy-Alpha-D-Manno-Oct-2-Ulopyranose 4-Phosphotransferase | KDO-lipid IV(A) + ATP ⇌ 4-O-Phospho-alpha-Kdo-(2->6)-lipid IVA + ADP + H+ | cytosol | 2.7.1.166 | hpr:PARA_02570 | -
Cmp-3-Deoxy-D-Manno-Oct-2-Ulosonate:(Kdo)-Lipid Iva 3-Deoxy-D-Manno-Oct-2-Ulosonate Transferase | CMP-KDO + KDO-lipid IV(A) ⇌ kdo2-lipid iva + CMP + H+ | cytosol | 2.4.99.13 | hor:Hore_18890 or hhl:Halha_2401 or hpr:PARA_04700 | -
LAUROYLACYLTRAN-RXN | kdo2-lipid iva + Dodecanoyl-ACP ⇌ Lauroyl-KDO2-lipid IV(A) + ACP | cytosol | 2.3.1.-, 2.3.1.241 | gme:Gmet_1688 or hpr:PARA_18870 | -
Endotoxin Synthesis (myristoyl transferase) | kdo2-lipid a + ACP ⇌ Lauroyl-KDO2-lipid IV(A) + Myristoyl-ACP | cytosol | 2.3.1.- | hpr:PARA_19060 or btrh:F543_17070 | -
(R)-3-Hydroxytetradecanoly-[Acyl-Carrier-Protein]:Udp-N-Acetyl-Glucosamine 3-O-(3-Hydroxytetradecanoyl)Transferase | HMA + UDP-N-acetylglucosamine + H+ ⇌ UDP-3-O-(beta-hydroxymyristoyl)-N-acetylglucosamine + ACP | cytosol | 2.3.1.129 | hpr:PARA_10200 | -
LpxC deacetylase | H2O + UDP-3-O-(beta-hydroxymyristoyl)-N-acetylglucosamine ⇌ Acetate + UDP-3-O-(beta-hydroxymyristoyl)-D-glucosamine | cytosol | 3.5.1.108 | hpr:PARA_12580 | -
(3R)-3-Hydroxymyristoyl-[Acyl-Carrier Protein]:Udp-3-O-[(3R)-3-Hydroxymyristoyl]-Alpha-D-Glucosamine N-Acetyltransferase | UDP-2,3-bis(3-hydroxytetradecanoyl)glucosamine + ACP ⇌ UDP-3-O-(beta-hydroxymyristoyl)-D-glucosamine + HMA | cytosol | 2.3.1.191 | hpr:PARA_10180 | -
2-Dehydro-3-deoxy-D-octonate-8-phosphate | H2O + Phosphoenolpyruvate + D-Arabinose5-phosphate → 3-Deoxy-D-manno-octulosonate8-phosphate + Phosphate | cytosol | 2.5.1.55, 4.1.2.16 | hpr:PARA_14490 | -
3-Deoxy-Manno-Octulosonate-8-Phosphatase | H2O + 3-Deoxy-D-manno-octulosonate8-phosphate → Phosphate + KDO | cytosol | 3.1.3.45 | hpr:PARA_14330 or era:ERE_05920 | -
CTP:3-deoxy-D-manno-octulosonate cytidylyltransferase | KDO + CTP → CMP-KDO + PPi + H+ | cytosol | 2.7.7.38 | hpr:PARA_13470 | -
D-Glycero-Alpha-D-Manno-Heptose 1,7-Bisphosphate 7-Phosphohydrolase | (5R)-5-[(1R)-1-hydroxy-2-(phosphonatooxy)ethyl]-1-O-phosphonato-alpha-D-lyxopyranose + H2O ⇌ 1-O-phosphonato-D-glycero-alpha-D-manno-heptopyranose + Phosphate | cytosol | 3.1.3.83 | hpr:PARA_08320 | -
sedoheptulose 7-phosphate isomerase | Sedoheptulose7-phosphate ⇌ D-Glycero-D-manno-heptose7-phosphate | cytosol | 5.3.1.28 | hit:NTHI1959 or hpr:PARA_12250 | -
D-glycero-D-manno-heptose 7-phosphate kinase | ATP + D-Glycero-D-manno-heptose7-phosphate ⇌ ADP + H+ + D-Glycero-D-manno-heptose1-7-bisphosphate | cytosol | 2.7.1.167 | hpr:PARA_18860 | -
D-Glycero-Beta-D-Manno-Heptose 1,7-Bisphosphate 7-Phosphohydrolase | D-Glycero-D-manno-heptose1-7-bisphosphate + H2O ⇌ D-Glycero-D-manno-heptose1-phosphate + Phosphate | cytosol | 3.1.3.82 | hpr:PARA_08320 | -
D-glycero-D-manno-hepose 1-phosphate adenyltransferase | ATP + D-Glycero-D-manno-heptose1-phosphate → PPi + ADP-D-glycero-D-manno-heptose | cytosol | 2.7.7.70 | hpr:PARA_18860 | -
ADP-D-glycero-D-manno-heptose 6-epimerase | ADP-D-glycero-D-manno-heptose ⇌ ADP-L-glycero-D-manno-heptose | cytosol | 5.1.3.20 | hpr:PARA_03860 | -
D-glycero-alpha-D-manno-heptose 7-phosphate aldose-ketose-isomerase | Sedoheptulose7-phosphate ⇌ (5R)-5-[(1R)-1-hydroxy-2-(phosphonatooxy)ethyl]-alpha-D-lyxopyranose | cytosol | 5.3.1.28 | hit:NTHI1959 or hpr:PARA_12250 | -

Genes: hpr:PARA_19060, btrh:F543_17070, hpr:PARA_08690, hpr:PARA_10200, hpr:PARA_03860, gme:Gmet_1688, hpr:PARA_18870, hpr:PARA_14490, nst:Nstercoris_02039, hpr:PARA_13450, hpr:PARA_08320, hpr:PARA_02570, hpr:PARA_13470, hpr:PARA_14330, era:ERE_05920, hpr:PARA_10210, bacc:BRDCF_p905, hit:NTHI1959, hpr:PARA_12250, hpr:PARA_10180, hpr:PARA_12580, hor:Hore_18890, hhl:Halha_2401, hpr:PARA_04700, hpr:PARA_18860

Subsystem: Lipopolysaccharide biosynthesis